One subsystem of Path2Models BMID000000141264, a genome-scale metabolic model of Acetobacter pasteurianus IFO 3283-12: 2 reactions and 4 genes.
The model assigns no subsystems; reactions are grouped by the KEGG pathway of their KEGG reaction, so a group may be only a fragment of its pathway. Arrows are two-way because the pipeline did not curate directions.

1. L-tyrosine:2-oxoglutarate aminotransferase, EC 2.6.1.1, 2.6.1.5, 2.6.1.57, 2.6.1.9
   2-oxoglutarate + L-tyrosine zwitterion ⇌ 3-(4-hydroxyphenyl)pyruvate + L-glutamate  (intracellular)
   Genes: APA12_19530 or APA12_19540 or APA12_20750 or APA12_23090
   KEGG R00734

2. L-Tyrosine:oxygen oxidoreductase (deaminating), EC 1.4.3.2
   H(+) + H2O + dioxygen + L-tyrosine zwitterion ⇌ H(+) + NH4(+) + 3-(4-hydroxyphenyl)pyruvate + hydrogen peroxide  (intracellular)
   Genes: APA12_19530 or APA12_19540 or APA12_20750 or APA12_23090
   KEGG R00729

Subsystem: Isoquinoline alkaloid biosynthesis